Glycine, serine and threonine metabolism - Corynebacterium pseudotuberculosis Cp162
KEGG pathway cou00260
Organism: Corynebacterium pseudotuberculosis Cp162 (Prokaryotes > Bacteria > Actinomycetota > Corynebacterium)
Projected from a reference pathway through KEGG orthologs, so not all of it need apply to this organism.
Class: Metabolism > Amino acid metabolism

Serine is derived from 3-phospho-D-glycerate, an intermediate of glycolysis, and glycine is derived from serine. Threonine is an essential amino acid, which animals cannot synthesize. In bacteria and plants, threonine is derived from aspartate.

## Threonine biosynthesis, aspartate => homoserine => threonine (module M00018, complete in this genome)
Step 1: L-Aspartate => 4-Phospho-L-aspartate. ATP + L-Aspartate <=> ADP + 4-Phospho-L-aspartate (R00480, EC 2.7.2.4). Catalysed by aspartate kinase: CP162_01000.
Step 2: 4-Phospho-L-aspartate => L-Aspartate 4-semialdehyde. L-Aspartate 4-semialdehyde + Orthophosphate + NADP+ <=> 4-Phospho-L-aspartate + NADPH + H+ (R02291, EC 1.2.1.11). Catalysed by aspartate-semialdehyde dehydrogenase: CP162_01010.
Step 3: L-Aspartate 4-semialdehyde <=> L-Homoserine. L-Homoserine + NAD+ <=> L-Aspartate 4-semialdehyde + NADH + H+ (R01773, EC 1.1.1.3). Catalysed by homoserine dehydrogenase: CP162_06925. Alternatively: L-Homoserine + NADP+ <=> L-Aspartate 4-semialdehyde + NADPH + H+ (R01775, EC 1.1.1.3). Catalysed by homoserine dehydrogenase: CP162_06925.
Step 4: L-Homoserine => O-Phospho-L-homoserine. ATP + L-Homoserine <=> ADP + O-Phospho-L-homoserine (R01771, EC 2.7.1.39). Catalysed by homoserine kinase: CP162_06920.
Step 5: O-Phospho-L-homoserine => L-Threonine. O-Phospho-L-homoserine + H2O <=> L-Threonine + Orthophosphate (R01466, EC 4.2.3.1). Catalysed by threonine synthase: CP162_07550.

## Serine biosynthesis, glycerate-3P => serine (module M00020, complete in this genome)
Step 1: 3-Phospho-D-glycerate <=> 3-Phosphonooxypyruvate. 3-Phospho-D-glycerate + NAD+ <=> 3-Phosphonooxypyruvate + NADH + H+ (R01513, EC 1.1.1.95). Catalysed by D-3-phosphoglycerate dehydrogenase / 2-oxoglutarate reductase: CP162_06615.
Step 2: 3-Phosphonooxypyruvate <=> O-Phospho-L-serine. O-Phospho-L-serine + 2-Oxoglutarate <=> 3-Phosphonooxypyruvate + L-Glutamate (R04173, EC 2.6.1.52). Catalysed by phosphoserine aminotransferase: serC (CP162_03065).
Step 3: O-Phospho-L-serine => L-Serine. O-Phospho-L-serine + H2O <=> L-Serine + Orthophosphate (R00582, EC 3.1.3.3). Catalysed by phosphoserine phosphatase: serB (CP162_08500).

## Betaine biosynthesis, choline => betaine (module M00555, complete in this genome)
Step 1: Choline => Betaine aldehyde. Choline + Acceptor <=> Betaine aldehyde + Reduced acceptor (R01025, EC 1.1.99.1). Catalysed by choline dehydrogenase: betA (CP162_09240).
Step 2: Betaine aldehyde => Betaine. Betaine aldehyde + NAD+ + H2O <=> Betaine + NADH + 2 H+ (R02565, EC 1.2.1.8). Catalysed by betaine-aldehyde dehydrogenase: CP162_09230. Alternatively: Betaine aldehyde + NADP+ + H2O <=> Betaine + NADPH + 2 H+ (R02566, EC 1.2.1.8). Catalysed by betaine-aldehyde dehydrogenase: CP162_09230.

## Glycine cleavage system (module M00621, complete in this genome)
Step 1: Glycine + Lipoylprotein <=> [Protein]-S8-aminomethyldihydrolipoyllysine + CO2 (R03425, EC 1.4.4.2). Catalysed by glycine cleavage system P protein (glycine dehydrogenase): gcvP (CP162_03880).
Step 2: [Protein]-S8-aminomethyldihydrolipoyllysine + Tetrahydrofolate <=> Dihydrolipoylprotein + 5,10-Methylenetetrahydrofolate + Ammonia (R04125, EC 2.1.2.10). Catalysed by glycine cleavage system T protein (aminomethyltransferase): gcvT (CP162_03875).
Step 3: Dihydrolipoylprotein => Lipoylprotein. Dihydrolipoylprotein + NAD+ <=> Lipoylprotein + NADH + H+ (R03815, EC 1.8.1.4). Catalysed by dihydrolipoyl dehydrogenase: lpdA (CP162_01330).
Step 4: From the substrate of step 2: Glycine + Tetrahydrofolate => Ammonia + 5,10-Methylenetetrahydrofolate. Glycine + Tetrahydrofolate + NAD+ <=> 5,10-Methylenetetrahydrofolate + Ammonia + CO2 + NADH + H+ (R01221, EC 1.4.1.27). Catalysed by glycine cleavage system P protein (glycine dehydrogenase): gcvP; dihydrolipoyl dehydrogenase: lpdA; glycine cleavage system T protein (aminomethyltransferase): gcvT; glycine cleavage system H protein: gcvH (CP162_03870).

## Further reactions
Glycine <=> L-Serine. 5,10-Methylenetetrahydrofolate + Glycine + H2O <=> Tetrahydrofolate + L-Serine (R00945, EC 2.1.2.1). Catalysed by glycine hydroxymethyltransferase: CP162_03715.
L-Serine => Pyruvate. L-Serine <=> Pyruvate + Ammonia (R00220, EC 4.3.1.17). Catalysed by L-serine dehydratase: CP162_05290, CP162_01960.
L-Serine + L-Homocysteine => L-Cystathionine. L-Serine + L-Homocysteine <=> L-Cystathionine + H2O (R01290, EC 4.2.1.22). Catalysed by cystathionine beta-synthase: CP162_03140.
L-Serine => L-Cysteine. L-Serine + Hydrogen sulfide <=> L-Cysteine + H2O (R00891, EC 4.2.1.22). Catalysed by cystathionine beta-synthase: CP162_03140.
L-Serine => L-Tryptophan. L-Serine + Indoleglycerol phosphate <=> L-Tryptophan + D-Glyceraldehyde 3-phosphate + H2O (R02722, EC 4.2.1.20). Catalysed by tryptophan synthase alpha chain: trpA (CP162_10755); tryptophan synthase beta chain: trpB (CP162_10750).
D-Glycerate => 2-Phospho-D-glycerate. D-Glycerate + ATP <=> 2-Phospho-D-glycerate + ADP (R08572, EC 2.7.1.165). Catalysed by glycerate 2-kinase: CP162_04350.
2-Phospho-D-glycerate <=> 3-Phospho-D-glycerate (R01518, EC 5.4.2.11). Catalysed by 2,3-bisphosphoglycerate-dependent phosphoglycerate mutase: CP162_01420.

## Modules complete in this genome
Serine biosynthesis, glycerate-3P => serine (M00020)
Threonine biosynthesis, aspartate => homoserine => threonine (M00018)
Betaine biosynthesis, choline => betaine (M00555)
Glycine cleavage system (M00621)
